formate assimilation into 5,10-methylenetetrahydrofolate in an organism or community that the file does not name
Subsystem of GCA_000024265.1 (dienerlab/2026_strain_course), a genome-scale metabolic model of an organism or community that the file does not name. It holds 3 reactions and 2 genes.

1. Formate:tetrahydrofolate ligase (ADP-forming) (rxn00690_c0), EC 6.3.4.3
   ATP + Formate + Tetrahydrofolate => Phosphate + ADP + 10-Formyltetrahydrofolate  (cytosol)
   Genes: CP001726_1_2859
   KEGG R00943; MetaNetX MNXR99672

2. 5,10-Methenyltetrahydrofolate 5-hydrolase(decyclizing) (rxn01211_c0), EC 3.5.4.9
   H2O + 5-10-Methenyltetrahydrofolate <=> H+ + 10-Formyltetrahydrofolate  (cytosol)
   Genes: CP001726_1_2856
   KEGG R01655; MetaNetX MNXR101748

3. 5,10-methylenetetrahydrofolate:NADP+ oxidoreductase (rxn00907_c0), EC 1.5.1.5
   NADP + 5-10-Methylenetetrahydrofolate <=> NADPH + 5-10-Methenyltetrahydrofolate  (cytosol)
   Genes: CP001726_1_2856
   KEGG R01220; MetaNetX MNXR101749

Genes: CP001726_1_2859, CP001726_1_2856